One subsystem of 2702.338 (emmamglass/Gardnerella_Pangenome), a genome-scale metabolic model of Gardnerella vaginalis: 4 reactions and 3 genes.
The model file names no subsystems; reactions are grouped by the subsystem or pathway that their identifiers have in BiGG, VMH, KEGG or MetaCyc, so a group may be only a fragment of its pathway.
The model names genes by KEGG entries, such as lbw:C3V36_08805. These are probably homologs, not this organism's own genes.

- 5-Amino-6--5-phosphoribitylaminouracil + H2O => 4--1-D-Ribitylamino-5-aminouracil + Phosphate in the cytosol. 5-amino-6-(5-phosphoribitylamino)uracil phosphatase (EC 3.1.3.-, 3.1.3.104), encoded by lbw:C3V36_08805.
- Riboflavin + ATP <=> FMN + ADP in the cytosol. ATP:riboflavin 5'-phosphotransferase (EC 2.7.1.26), encoded by gva:HMPREF0424_0288 or sbr:SY1_23010.
- ATP + FMN => FAD + PPi in the cytosol. ATP:FMN adenylyltransferase (EC 2.7.7.2), encoded by gva:HMPREF0424_0288 or sbr:SY1_23010.
- FAD + H2O => FMN + AMP + 2 H+ in the cytosol. FAD nucleotidohydrolase (EC 3.6.1.18, 3.6.1.9), no gene assigned.

Subsystem: Riboflavin metabolism